Metabolic pathways - Bombyx mandarina (wild silkworm) (part 4 of 9)
KEGG pathway bman01100
Organism: Bombyx mandarina (wild silkworm) (Eukaryotes > Animals > Insects > Lepidoptera)
The steps and any description are KEGG's general ones. This genome's genes are matched to them by orthology.

N-glycan precursor biosynthesis (module M00055, partly present):
Step 1: Dolichyl phosphate <=> N-Acetyl-D-glucosaminyldiphosphodolichol. UDP-N-acetyl-alpha-D-glucosamine + Dolichyl phosphate <=> UMP + N-Acetyl-D-glucosaminyldiphosphodolichol (R05969, EC 2.7.8.15). Catalysed by UDP-N-acetylglucosamine--dolichyl-phosphate N-acetylglucosaminephosphotransferase: Alg7 (114244753).
Step 2: N-Acetyl-D-glucosaminyldiphosphodolichol <=> N,N'-Chitobiosyldiphosphodolichol. UDP-N-acetyl-D-glucosamine + N-Acetyl-D-glucosaminyldiphosphodolichol <=> UDP + N,N'-Chitobiosyldiphosphodolichol (R05970, EC 2.4.1.141). Catalysed by beta-1,4-N-acetylglucosaminyltransferase: 114246987; beta-1,4-N-acetylglucosaminyltransferase: Alg14 (114240728).
Step 3: N,N'-Chitobiosyldiphosphodolichol <=> (GlcNAc)2 (Man)1 (PP-Dol)1. Reaction R05972. No gene is listed for this step.
Step 4: (GlcNAc)2 (Man)1 (PP-Dol)1 <=> (GlcNAc)2 (Man)2 (PP-Dol)1. GDP-D-mannose + G00003 <=> GDP + G00004 (R05973, EC 2.4.1.132). Catalysed by alpha-1,3/alpha-1,6-mannosyltransferase: Alg2 (114250453).
Step 5: (GlcNAc)2 (Man)2 (PP-Dol)1 <=> (GlcNAc)2 (Man)3 (PP-Dol)1. GDP-D-mannose + G00004 <=> GDP + G00005 (R06238, EC 2.4.1.257). Catalysed by alpha-1,3/alpha-1,6-mannosyltransferase: Alg2.
Step 6: (GlcNAc)2 (Man)3 (PP-Dol)1 <=> (GlcNAc)2 (Man)4 (PP-Dol)1. G00005 + GDP-D-mannose <=> G10526 + GDP (R06127, EC 2.4.1.131). Catalysed by alpha-1,2-mannosyltransferase: Alg11 (114247037).
Step 7: (GlcNAc)2 (Man)4 (PP-Dol)1 <=> (GlcNAc)2 (Man)5 (PP-Dol)1. G10526 + GDP-D-mannose <=> G00006 + GDP (R06128, EC 2.4.1.131). Catalysed by alpha-1,2-mannosyltransferase: Alg11.
Step 8: (GlcNAc)2 (Man)5 (PP-Dol)1 <=> (GlcNAc)2 (Man)6 (PP-Dol)1. Dolichyl phosphate D-mannose + G00006 <=> Dolichyl phosphate + G10595 (R06258, EC 2.4.1.258). Catalysed by alpha-1,3-mannosyltransferase: Alg3 (114241636).
Step 9: (GlcNAc)2 (Man)6 (PP-Dol)1 <=> (GlcNAc)2 (Man)7 (PP-Dol)1. Dolichyl phosphate D-mannose + G10595 <=> Dolichyl phosphate + G10596 (R06259, EC 2.4.1.259). Catalysed by alpha-1,2-mannosyltransferase: Alg9 (114250300).
Step 10: (GlcNAc)2 (Man)7 (PP-Dol)1 <=> (GlcNAc)2 (Man)8 (PP-Dol)1. Dolichyl phosphate D-mannose + G10596 <=> Dolichyl phosphate + G10597 (R06260, EC 2.4.1.260). Catalysed by alpha-1,6-mannosyltransferase: Alg12 (114250897).
Step 11: (GlcNAc)2 (Man)8 (PP-Dol)1 <=> (GlcNAc)2 (Man)9 (PP-Dol)1. Dolichyl phosphate D-mannose + G10597 <=> Dolichyl phosphate + G00007 (R06261, EC 2.4.1.261). Catalysed by alpha-1,2-mannosyltransferase: Alg9.
Step 12: From the substrate of step 1: Dolichyl phosphate <=> Dolichyl beta-D-glucosyl phosphate. UDP-glucose + Dolichyl phosphate <=> UDP + Dolichyl beta-D-glucosyl phosphate (R01005, EC 2.4.1.117). Catalysed by dolichyl-phosphate beta-glucosyltransferase: wol (114252587).
Step 13: Dolichyl beta-D-glucosyl phosphate + (GlcNAc)2 (Man)9 (PP-Dol)1 <=> (Glc)1 (GlcNAc)2 (Man)9 (PP-Dol)1. Dolichyl D-glucosyl phosphate + G00007 <=> Dolichyl phosphate + G10598 (R06262, EC 2.4.1.267). Catalysed by alpha-1,3-glucosyltransferase: gny (114241652).
Step 14: (Glc)1 (GlcNAc)2 (Man)9 (PP-Dol)1 <=> (Glc)2 (GlcNAc)2 (Man)9 (PP-Dol)1. Dolichyl D-glucosyl phosphate + G10598 <=> Dolichyl phosphate + G10599 (R06263, EC 2.4.1.265). Catalysed by alpha-1,3-glucosyltransferase: xit (114245019).
Step 15: (Glc)2 (GlcNAc)2 (Man)9 (PP-Dol)1 <=> (Glc)3 (GlcNAc)2 (Man)9 (PP-Dol)1. Dolichyl D-glucosyl phosphate + G10599 <=> Dolichyl phosphate + G00008 (R06264, EC 2.4.1.256). Catalysed by alpha-1,2-glucosyltransferase: 114246169.

Citrate cycle (TCA cycle, Krebs cycle) (module M00009, partly present):
Step 1: Acetyl-CoA + Oxaloacetate <=> Citrate. Reaction R00351. No gene is listed for this step.
Step 2: Citrate <=> Isocitrate. Citrate <=> cis-Aconitate + H2O (R01325, EC 4.2.1.3). Catalysed by aconitate hydratase: 114244363, mAcon1 (114245381). Then: Isocitrate <=> cis-Aconitate + H2O (R01900, EC 4.2.1.3). Catalysed by aconitate hydratase: 114244363, mAcon1. Alternatively: Citrate <=> Isocitrate (R01324, EC 4.2.1.3). Catalysed by aconitate hydratase: 114244363, mAcon1.
Step 3: Isocitrate <=> 2-Oxoglutarate. Isocitrate + NADP+ <=> Oxalosuccinate + NADPH + H+ (R01899, EC 1.1.1.42). Catalysed by isocitrate dehydrogenase: Idh (114243252), 114247957. Then: Oxalosuccinate <=> 2-Oxoglutarate + CO2 (R00268, EC 1.1.1.42). Catalysed by isocitrate dehydrogenase: Idh, 114247957. Alternatively: Isocitrate + NADP+ <=> 2-Oxoglutarate + CO2 + NADPH + H+ (R00267, EC 1.1.1.42). Catalysed by isocitrate dehydrogenase: Idh, 114247957. Alternatively: Isocitrate + NAD+ <=> 2-Oxoglutarate + CO2 + NADH + H+ (R00709, EC 1.1.1.41). Catalysed by isocitrate dehydrogenase (NAD+): Idh3g (114244162), Idh3b (114244262).
Step 4: 2-Oxoglutarate + Enzyme N6-(lipoyl)lysine => [Dihydrolipoyllysine-residue succinyltransferase] S-succinyldihydrolipoyllysine. Reaction R00621 (114248924, Nc73EF), as in step 1 of module M00011. Then: Reaction R03316 (114248924, Nc73EF), as in step 1 of module M00011. Alternatively: Reaction R01700 (114248924, Nc73EF), as in step 1 of module M00011.
Step 5: [Dihydrolipoyllysine-residue succinyltransferase] S-succinyldihydrolipoyllysine => Succinyl-CoA + Enzyme N6-(dihydrolipoyl)lysine. Reaction R02570 (114241640, 114246461), as in step 2 of module M00011.
Step 6: Enzyme N6-(dihydrolipoyl)lysine <=> Enzyme N6-(lipoyl)lysine. Reaction R07618 (DLDH), as in step 7 of module M00032.
Step 7: Succinyl-CoA <=> Succinate. Reaction R00432 (114249509, ScsbetaG, ScsbetaA), as in step 4 of module M00011. Alternatively: Reaction R00727 (114249509, ScsbetaG, ScsbetaA), as in step 4 of module M00011.
Step 8: Succinate <=> Fumarate. Reaction R02164 (SdhA, 114252835, 114241504, 114242748, SdhD), as in step 5 of module M00011.
Step 9: Fumarate <=> (S)-Malate. Reaction R01082 (114242117), as in step 6 of module M00011.
Step 10: (S)-Malate <=> Oxaloacetate. Reaction R00342 (114243017, Mdh1, Mdh2, 114242429, 114251058), as in step 7 of module M00011.

Reductive pentose phosphate cycle (Calvin cycle) (module M00165, partly present):
Step 1: CO2 + D-Ribulose 1,5-bisphosphate <=> 3-Phospho-D-glycerate. Reaction R00024. No gene is listed for this step.
Step 2: 3-Phospho-D-glycerate <=> 3-Phospho-D-glyceroyl phosphate. Reaction R01512 (Pgk), as in step 7 of module M00001.
Step 3: 3-Phospho-D-glyceroyl phosphate <=> D-Glyceraldehyde 3-phosphate. Reaction R01061 (114250848), as in step 6 of module M00001.
Step 4: D-Glyceraldehyde 3-phosphate <=> Glycerone phosphate. Reaction R01015 (Tpi), as in step 5 of module M00001.
Step 5: D-Glyceraldehyde 3-phosphate + Glycerone phosphate <=> D-Fructose 1,6-bisphosphate. Reaction R01068 (114252769, Ald1), as in step 4 of module M00001.
Step 6: D-Fructose 1,6-bisphosphate <=> D-Fructose 6-phosphate. D-Fructose 1,6-bisphosphate + H2O <=> D-Fructose 6-phosphate + Orthophosphate (R00762, EC 3.1.3.11). Catalysed by fructose-1,6-bisphosphatase I: fbp (114251108).
Step 7: D-Fructose 6-phosphate + D-Glyceraldehyde 3-phosphate <=> D-Erythrose 4-phosphate + D-Xylulose 5-phosphate. Reaction R01067 (114250278), as in step 8 of module M00004.
Step 8: D-Erythrose 4-phosphate + Glycerone phosphate <=> Sedoheptulose 1,7-bisphosphate. Sedoheptulose 1,7-bisphosphate <=> Glycerone phosphate + D-Erythrose 4-phosphate (R01829, EC 4.1.2.13). Catalysed by fructose-bisphosphate aldolase, class I: 114252769, Ald1.
Step 9: From the product of step 7: D-Erythrose 4-phosphate + D-Fructose 6-phosphate <=> Sedoheptulose 7-phosphate + D-Glyceraldehyde 3-phosphate. Reaction R08575 (Taldo), as in step 7 of module M00004.
Step 10: From the product of step 8: Sedoheptulose 1,7-bisphosphate <=> Sedoheptulose 7-phosphate. Reaction R01845. No gene is listed for this step.
Step 11: Sedoheptulose 7-phosphate + D-Glyceraldehyde 3-phosphate <=> D-Ribose 5-phosphate + D-Xylulose 5-phosphate. Reaction R01641 (114250278), as in step 6 of module M00004.
Step 12: D-Ribose 5-phosphate <=> D-Ribulose 5-phosphate. Reaction R01056 (Rpi), as in step 5 of module M00004.
Step 13: From the product of step 11: D-Xylulose 5-phosphate <=> D-Ribulose 5-phosphate. Reaction R01529 (Rpe), as in step 4 of module M00004.
Step 14: D-Ribulose 5-phosphate <=> D-Ribulose 1,5-bisphosphate. Reaction R01523. No gene is listed for this step.

Photorespiration (module M00532, partly present):
Step 1: D-Ribulose 1,5-bisphosphate <=> 2-Phosphoglycolate + 3-Phospho-D-glycerate. Reaction R03140. No gene is listed for this step.
Step 2: 2-Phosphoglycolate <=> Glycolate. 2-Phosphoglycolate + H2O <=> Glycolate + Orthophosphate (R01334, EC 3.1.3.18). Catalysed by phosphoglycolate phosphatase: 114243724.
Step 3: Glycolate + Oxygen <=> Glyoxylate + Hydrogen peroxide (R00475, EC 1.1.3.15). Catalysed by (S)-2-hydroxy-acid oxidase: Hao (114252874).
Step 4: Hydrogen peroxide => Oxygen. 2 Hydrogen peroxide <=> Oxygen + 2 H2O (R00009, EC 1.11.1.6). Catalysed by catalase: 114240820, Cat (114245150), 114245878, 114252678, 114253483.
Step 5: From the product of step 3: Glyoxylate + L-Glutamate <=> 2-Oxoglutarate + Glycine. Glycine + 2-Oxoglutarate <=> Glyoxylate + L-Glutamate (R00372, EC 2.6.1.44). Catalysed by alanine-glyoxylate transaminase / (R)-3-amino-2-methylpropionate-pyruvate transaminase: 114242185, 114242220, 114242265; alanine-glyoxylate transaminase / serine-glyoxylate transaminase / serine-pyruvate transaminase: Agxt (114248184).
  Alternative to step 5: Glyoxylate <=> Glycine. L-Alanine + Glyoxylate <=> Pyruvate + Glycine (R00369, EC 2.6.1.44). Catalysed by alanine-glyoxylate transaminase / (R)-3-amino-2-methylpropionate-pyruvate transaminase: 114242185, 114242220, 114242265; alanine-glyoxylate transaminase / serine-glyoxylate transaminase / serine-pyruvate transaminase: Agxt.
Step 6: Glycine <=> L-Serine. Reaction R00945 (Shmt), as in step 1 of module M00141.
Step 7: L-Serine + Glyoxylate <=> Hydroxypyruvate + Glycine (R00588, EC 2.6.1.45). Catalysed by alanine-glyoxylate transaminase / serine-glyoxylate transaminase / serine-pyruvate transaminase: Agxt.
Step 8: Hydroxypyruvate <=> D-Glycerate. D-Glycerate + NAD+ <=> Hydroxypyruvate + NADH + H+ (R01388, EC 1.1.1.81). Catalysed by glyoxylate/hydroxypyruvate reductase: LOC114242326 (114242326), LOC114242344 (114242344), LOC114242353 (114242353). Alternatively: D-Glycerate + NADP+ <=> Hydroxypyruvate + NADPH + H+ (R01392, EC 1.1.1.79, 1.1.1.81). Catalysed by glyoxylate/hydroxypyruvate reductase: LOC114242326, LOC114242344, LOC114242353.
Step 9: D-Glycerate <=> 3-Phospho-D-glycerate. Reaction R01514. No gene is listed for this step.
Step 10: From the product of step 7: Glycine <=> Ammonia. Reaction R01221 (114251343, DLDH, LOC114243714), as in step 4 of module M00621.

Tetrahydrofolate biosynthesis, GTP => THF (module M00126, partly present):
Step 1: GTP <=> Formamidopyrimidine nucleoside triphosphate. Reaction R00428 (Pu), as in step 1 of module M00842.
Step 2: Formamidopyrimidine nucleoside triphosphate <=> 2,5-Diaminopyrimidine nucleoside triphosphate. Reaction R05046 (Pu), as in step 2 of module M00842.
Step 3: 2,5-Diaminopyrimidine nucleoside triphosphate <=> 2,5-Diamino-6-(5'-triphosphoryl-3',4'-trihydroxy-2'-oxopentyl)-amino-4-oxopyrimidine. Reaction R05048 (Pu), as in step 3 of module M00842.
Step 4: 2,5-Diamino-6-(5'-triphosphoryl-3',4'-trihydroxy-2'-oxopentyl)-amino-4-oxopyrimidine <=> 7,8-Dihydroneopterin 3'-triphosphate. Reaction R04639 (Pu), as in step 4 of module M00842.
Step 5: 7,8-Dihydroneopterin 3'-triphosphate <=> Dihydroneopterin phosphate. Reaction R04638. No gene is listed for this step.
Step 6: Dihydroneopterin phosphate <=> 7,8-Dihydroneopterin. Reaction R04621. No gene is listed for this step.
  Alternative to steps 5-6: 7,8-Dihydroneopterin 3'-triphosphate <=> 7,8-Dihydroneopterin. 7,8-Dihydroneopterin 3'-triphosphate + 3 H2O <=> 7,8-Dihydroneopterin + 3 Orthophosphate (R04620, EC 3.1.3.1). Catalysed by alkaline phosphatase: 114242923, 114242936, 114245602, 114248197, 114251940, 114252141, Alps (114252142).
Step 7: 7,8-Dihydroneopterin <=> 6-(Hydroxymethyl)-7,8-dihydropterin. Reaction R03504. No gene is listed for this step.
Step 8: 6-(Hydroxymethyl)-7,8-dihydropterin <=> 6-Hydroxymethyl-7,8-dihydropterin diphosphate. Reaction R03503. No gene is listed for this step.
Step 9: From the product of step 7: 6-(Hydroxymethyl)-7,8-dihydropterin <=> Dihydropteroate. Reaction R03066. No gene is listed for this step.
Step 10: From the product of step 8: 6-Hydroxymethyl-7,8-dihydropterin diphosphate <=> Dihydropteroate. Reaction R03067. No gene is listed for this step.
Step 11: Dihydropteroate <=> Dihydrofolate. ATP + Dihydropteroate + L-Glutamate <=> ADP + Orthophosphate + Dihydrofolate (R02237, EC 6.3.2.17). Catalysed by folylpolyglutamate synthase: 114242576.
Step 12: Dihydrofolate <=> Tetrahydrofolate. Tetrahydrofolate + NAD+ <=> Dihydrofolate + NADH + H+ (R00936, EC 1.5.1.3). Catalysed by dihydrofolate reductase: Dhfr (114241932). Alternatively: Tetrahydrofolate + NADP+ <=> Dihydrofolate + NADPH + H+ (R00939, EC 1.5.1.3). Catalysed by dihydrofolate reductase: Dhfr.

Methionine salvage pathway (module M00034, partly present):
Step 1: L-Methionine <=> S-Adenosyl-L-methionine. Reaction R00177 (Sam-S), as in step 1 of module M00035.
Step 2: S-Adenosyl-L-methionine <=> S-Adenosylmethioninamine. S-Adenosyl-L-methionine + H+ <=> S-Adenosylmethioninamine + CO2 (R00178, EC 4.1.1.50). Catalysed by S-adenosylmethionine decarboxylase: SamDC (114250910).
Step 3: S-Adenosylmethioninamine <=> 5'-Methylthioadenosine. S-Adenosylmethioninamine + Putrescine <=> 5'-Methylthioadenosine + Spermidine (R01920, EC 2.5.1.16). Catalysed by spermidine synthase: SpdS (114248751).
Step 4: 5'-Methylthioadenosine <=> 5-Methylthio-D-ribose. Reaction R01401. No gene is listed for this step.
Step 5: 5-Methylthio-D-ribose <=> S-Methyl-5-thio-D-ribose 1-phosphate. Reaction R04143. No gene is listed for this step.
  Alternative to steps 4-5: 5'-Methylthioadenosine <=> S-Methyl-5-thio-D-ribose 1-phosphate. 5'-Methylthioadenosine + Orthophosphate <=> Adenine + S-Methyl-5-thio-D-ribose 1-phosphate (R01402, EC 2.4.2.28). Catalysed by 5'-methylthioadenosine phosphorylase: Mtap (114243364).
Step 6: S-Methyl-5-thio-D-ribose 1-phosphate <=> S-Methyl-5-thio-D-ribulose 1-phosphate (R04420, EC 5.3.1.23). Catalysed by methylthioribose-1-phosphate isomerase: 114239817.
Step 7: S-Methyl-5-thio-D-ribulose 1-phosphate <=> 2,3-Diketo-5-methylthiopentyl-1-phosphate. S-Methyl-5-thio-D-ribulose 1-phosphate <=> 2,3-Diketo-5-methylthiopentyl-1-phosphate + H2O (R07392, EC 4.2.1.109). Catalysed by methylthioribulose-1-phosphate dehydratase: 114241199.
Step 8: 2,3-Diketo-5-methylthiopentyl-1-phosphate <=> 2-Hydroxy-3-keto-5-methylthiopentenyl-1-phosphate. Reaction R07393. No gene is listed for this step.
Step 9: 2-Hydroxy-3-keto-5-methylthiopentenyl-1-phosphate <=> 1,2-Dihydroxy-5-(methylthio)pent-1-en-3-one. Reaction R07394. No gene is listed for this step.
Step 10: 1,2-Dihydroxy-5-(methylthio)pent-1-en-3-one <=> 4-Methylthio-2-oxobutanoic acid. 1,2-Dihydroxy-5-(methylthio)pent-1-en-3-one + Oxygen <=> 4-Methylthio-2-oxobutanoic acid + Formate (R07364, EC 1.13.11.54). Catalysed by 1,2-dihydroxy-3-keto-5-methylthiopentene dioxygenase: Adi1 (114247447).
Step 11: 4-Methylthio-2-oxobutanoic acid <=> L-Methionine. 4-Methylthio-2-oxobutanoic acid + L-Glutamate <=> L-Methionine + 2-Oxoglutarate (R07396, EC 2.6.1.5). Catalysed by tyrosine aminotransferase: Tat (114248338).

GPI-anchor biosynthesis, core oligosaccharide (module M00065, partly present):
Step 1: 1-Phosphatidyl-D-myo-inositol <=> (GlcNAc)1 (Ino-P)1. UDP-N-acetyl-D-glucosamine + 1-Phosphatidyl-D-myo-inositol <=> UDP + G00143 (R05916, EC 2.4.1.198). Catalysed by phosphatidylinositol N-acetylglucosaminyltransferase subunit A: PIG-A (114239722); phosphatidylinositol N-acetylglucosaminyltransferase subunit H: 114249319; phosphatidylinositol N-acetylglucosaminyltransferase subunit Q: PIG-Q (114240591).
Step 2: (GlcNAc)1 (Ino-P)1 <=> (GlcN)1 (Ino-P)1. G00143 + H2O <=> G00144 + Acetate (R05917, EC 3.5.1.89). Catalysed by N-acetylglucosaminylphosphatidylinositol deacetylase: PIG-L (114246777).
Step 3: (GlcN)1 (Ino-P)1 <=> (GlcN)1 (Ino(acyl)-P)1. G00144 + Palmitoyl-CoA <=> G00145 + CoA (R05918, EC 2.3.-.-). Catalysed by glucosaminylphosphatidylinositol acyltransferase: 114253295.
Step 4: (GlcN)1 (Ino(acyl)-P)1 <=> (GlcN)1 (Ino(acyl)-P)1 (Man)1. Dolichyl phosphate D-mannose + G00145 <=> Dolichyl phosphate + G00146 (R05919, EC 2.4.1.-). Catalysed by GPI mannosyltransferase 1 subunit M: PIG-M (114246725); GPI mannosyltransferase 1 subunit X: PIG-X (114244970).
Step 5: (GlcN)1 (Ino(acyl)-P)1 (Man)1 <=> (GlcN)1 (Ino(acyl)-P)1 (Man)2. G00146 + Dolichyl phosphate D-mannose <=> G13128 + Dolichyl phosphate (R12350, EC 2.4.1.-). Catalysed by GPI mannosyltransferase 2: PIG-V (114241028).
Step 6: (GlcN)1 (Ino(acyl)-P)1 (Man)2 <=> (GlcN)1 (Ino(acyl)-P)1 (Man)2 (EtN)1 (P)1. Reaction R12351. No gene is listed for this step.
Step 7: (GlcN)1 (Ino(acyl)-P)1 (Man)2 (EtN)1 (P)1 <=> (GlcN)1 (Ino(acyl)-P)1 (Man)3 (EtN)1 (P)1. Dolichyl phosphate D-mannose + G00148 <=> Dolichyl phosphate + G00149 (R05922, EC 2.4.1.-). Catalysed by GPI mannosyltransferase 3: PIG-B (114241605).
Step 8: (GlcN)1 (Ino(acyl)-P)1 (Man)3 (EtN)1 (P)1 <=> (GlcN)1 (Ino(acyl)-P)1 (Man)3 (EtN)2 (P)2. Phosphatidylethanolamine + G00149 <=> 1,2-Diacyl-sn-glycerol + G13044 (R08107, EC 2.7.-.-). Catalysed by GPI ethanolamine phosphate transferase 2/3 subunit F: PIG-F (114247373); GPI ethanolamine phosphate transferase 3 subunit O: PIG-O (114242504).
Step 9: (GlcN)1 (Ino(acyl)-P)1 (Man)3 (EtN)2 (P)2 <=> (GlcN)1 (Ino(acyl)-P)1 (Man)3 (EtN)3 (P)3. Phosphatidylethanolamine + G13044 <=> 1,2-Diacyl-sn-glycerol + G13152 (R12702, EC 2.7.-.-). Catalysed by GPI ethanolamine phosphate transferase 2/3 subunit F: PIG-F.

Heme biosynthesis, plants and bacteria, glutamate => heme (module M00121, partly present):
Step 1: L-Glutamate <=> L-Glutamyl-tRNA(Glu). tRNA(Glu) + L-Glutamate + ATP <=> L-Glutamyl-tRNA(Glu) + Diphosphate + AMP (R05578, EC 6.1.1.17). Catalysed by glutamyl-tRNA synthetase: GluRS-m (114250280); bifunctional glutamyl/prolyl-tRNA synthetase: GluProRS (114246444).
Step 2: L-Glutamyl-tRNA(Glu) <=> (S)-4-Amino-5-oxopentanoate. Reaction R04109. No gene is listed for this step.
Step 3: (S)-4-Amino-5-oxopentanoate <=> 5-Aminolevulinate. Reaction R02272. No gene is listed for this step.
Step 4: 5-Aminolevulinate <=> Porphobilinogen. Reaction R00036. No gene is listed for this step.
Step 5: Porphobilinogen <=> Hydroxymethylbilane. 4 Porphobilinogen + H2O <=> Hydroxymethylbilane + 4 Ammonia (R00084, EC 2.5.1.61). Catalysed by hydroxymethylbilane synthase: l(3)02640 (114246721).
Step 6: Hydroxymethylbilane <=> Uroporphyrinogen III. Hydroxymethylbilane <=> Uroporphyrinogen III + H2O (R03165, EC 4.2.1.75). Catalysed by uroporphyrinogen-III synthase: Uros1 (114243765).
Step 7: Uroporphyrinogen III <=> Coproporphyrinogen III. Uroporphyrinogen III <=> Coproporphyrinogen III + 4 CO2 (R03197, EC 4.1.1.37). Catalysed by uroporphyrinogen decarboxylase: Urod (114245027).
Step 8: Coproporphyrinogen III <=> Protoporphyrinogen IX. Coproporphyrinogen III + Oxygen <=> Protoporphyrinogen IX + 2 CO2 + 2 H2O (R03220, EC 1.3.3.3). Catalysed by coproporphyrinogen III oxidase: Coprox (114252954).
Step 9: Protoporphyrinogen IX <=> Protoporphyrin. Protoporphyrinogen IX + 3 Oxygen <=> Protoporphyrin + 3 Hydrogen peroxide (R03222, EC 1.3.3.4). Catalysed by protoporphyrinogen/coproporphyrinogen III oxidase: Ppox (114248984).
Step 10: Protoporphyrin <=> Heme. Protoporphyrin + Fe2+ <=> Heme + 2 H+ (R00310, EC 4.98.1.1). Catalysed by protoporphyrin/coproporphyrin ferrochelatase: FeCH (114246618).

Heparan sulfate degradation (module M00078, partly present):
Step 1: Heparan sulfate <=> (GlcA)2 (GlcN)1 (GlcNAc)1 (LIdoA)1 (S)4. Heparan sulfate + H2O <=> Heparan sulfate + G13034 (R07811, EC 3.2.1.166). Catalysed by heparanase: Hepa (114250016).
Step 2: (GlcA)2 (GlcN)1 (GlcNAc)1 (LIdoA)1 (S)4 <=> (GlcA)2 (GlcN)1 (GlcNAc)1 (LIdoA)1 (S)3. G13034 + H2O <=> G13035 + Sulfate (R07812, EC 3.1.6.13). Catalysed by iduronate 2-sulfatase: Ids (114241742).
Step 3: (GlcA)2 (GlcN)1 (GlcNAc)1 (LIdoA)1 (S)3 <=> (GlcA)2 (GlcN)1 (GlcNAc)1 (S)3. Reaction R07813. No gene is listed for this step.
Step 4: (GlcA)2 (GlcN)1 (GlcNAc)1 (S)3 <=> (GlcA)2 (GlcN)1 (GlcNAc)1 (S)2. G13036 + H2O <=> G13037 + Sulfate (R07814, EC 3.10.1.1). Catalysed by N-sulfoglucosamine sulfohydrolase: Sgsh (114244627).
Step 5: (GlcA)2 (GlcN)1 (GlcNAc)1 (S)2 <=> (GlcA)2 (GlcNAc)2 (S)2. Acetyl-CoA + G13037 <=> CoA + G13038 (R07815, EC 2.3.1.78). Catalysed by heparan-alpha-glucosaminide N-acetyltransferase: Hgsnat (114241768), LOC114247854 (114247854).
Step 6: (GlcA)2 (GlcNAc)2 (S)2 <=> (GlcA)2 (GlcNAc)1 (S)2. G13038 + H2O <=> G13039 + N-Acetyl-D-glucosamine (R07816, EC 3.2.1.50). Catalysed by alpha-N-acetylglucosaminidase: Prosalpha6 (114252955).
Step 7: (GlcA)2 (GlcNAc)1 (S)2 <=> (GlcA)2 (GlcNAc)1 (S)1. Reaction R07817. No gene is listed for this step.
Step 8: (GlcA)2 (GlcNAc)1 (S)1 <=> (GlcA)1 (GlcNAc)1 (S)1. G13040 + H2O <=> G09660 + D-Glucuronate (R07818, EC 3.2.1.31). Catalysed by beta-glucuronidase: 114251271.
Step 9: (GlcA)1 (GlcNAc)1 (S)1 <=> (GlcA)1 (GlcNAc)1. G09660 + H2O <=> G02632 + Sulfate (R07819, EC 3.1.6.14). Catalysed by N-acetylglucosamine-6-sulfatase: 114246751.

De novo pyrimidine biosynthesis, glutamine (+ PRPP) => UMP (module M00051, partly present):
Step 1: L-Glutamine <=> Carbamoyl phosphate. 2 ATP + L-Glutamine + HCO3- + H2O <=> 2 ADP + Orthophosphate + L-Glutamate + Carbamoyl phosphate (R00575, EC 6.3.5.5). Catalysed by carbamoyl-phosphate synthase / aspartate carbamoyltransferase / dihydroorotase: rudimentary (114251567).
Step 2: Carbamoyl phosphate <=> N-Carbamoyl-L-aspartate. Carbamoyl phosphate + L-Aspartate <=> Orthophosphate + N-Carbamoyl-L-aspartate (R01397, EC 2.1.3.2). Catalysed by carbamoyl-phosphate synthase / aspartate carbamoyltransferase / dihydroorotase: rudimentary.
Step 3: N-Carbamoyl-L-aspartate <=> (S)-Dihydroorotate. (S)-Dihydroorotate + H2O <=> N-Carbamoyl-L-aspartate (R01993, EC 3.5.2.3). Catalysed by carbamoyl-phosphate synthase / aspartate carbamoyltransferase / dihydroorotase: rudimentary.
Step 4: (S)-Dihydroorotate <=> Orotate. (S)-Dihydroorotate + Quinone <=> Orotate + Hydroquinone (R01868, EC 1.3.5.2). Catalysed by dihydroorotate dehydrogenase: Dhod (114242813).
Step 5: Orotate + 5-Phospho-alpha-D-ribose 1-diphosphate <=> Orotidine 5'-phosphate. Orotidine 5'-phosphate + Diphosphate <=> Orotate + 5-Phospho-alpha-D-ribose 1-diphosphate (R01870, EC 2.4.2.10). Catalysed by uridine monophosphate synthetase: r-l (114253349).
Step 6: Orotidine 5'-phosphate <=> UMP. Orotidine 5'-phosphate <=> UMP + CO2 (R00965, EC 4.1.1.23). Catalysed by uridine monophosphate synthetase: r-l.

beta-Oxidation, peroxisome, tri/dihydroxycholestanoyl-CoA => choloyl/chenodeoxycholoyl-CoA (module M00862, partly present):
Step 1: (25S)-3alpha,7alpha,12alpha-Trihydroxy-5beta-cholestan-26-oyl-CoA <=> (24E)-3alpha,7alpha,12alpha-Trihydroxy-5beta-cholest-24-enoyl-CoA. Reaction R08735. No gene is listed for this step.
Step 2: (24E)-3alpha,7alpha,12alpha-Trihydroxy-5beta-cholest-24-enoyl-CoA <=> (24R,25R)-3alpha,7alpha,12alpha,24-Tetrahydroxy-5beta-cholestanoyl-CoA. (24R,25R)-3alpha,7alpha,12alpha,24-Tetrahydroxy-5beta-cholestanoyl-CoA <=> (24E)-3alpha,7alpha,12alpha-Trihydroxy-5beta-cholest-24-enoyl-CoA + H2O (R04813, EC 4.2.1.107). Catalysed by (3R)-3-hydroxyacyl-CoA dehydrogenase / 3a,7a,12a-trihydroxy-5b-cholest-24-enoyl-CoA hydratase / enoyl-CoA hydratase 2: 114242087.
Step 3: (24R,25R)-3alpha,7alpha,12alpha,24-Tetrahydroxy-5beta-cholestanoyl-CoA <=> 3alpha,7alpha,12alpha-Trihydroxy-5beta-24-oxocholestanoyl-CoA. (24R,25R)-3alpha,7alpha,12alpha,24-Tetrahydroxy-5beta-cholestanoyl-CoA + NAD+ <=> 3alpha,7alpha,12alpha-Trihydroxy-5beta-24-oxocholestanoyl-CoA + NADH + H+ (R04812, EC 1.1.1.-). Catalysed by (3R)-3-hydroxyacyl-CoA dehydrogenase / 3a,7a,12a-trihydroxy-5b-cholest-24-enoyl-CoA hydratase / enoyl-CoA hydratase 2: 114242087.
Step 4: 3alpha,7alpha,12alpha-Trihydroxy-5beta-24-oxocholestanoyl-CoA <=> Choloyl-CoA. Propanoyl-CoA + Choloyl-CoA <=> CoA + 3alpha,7alpha,12alpha-Trihydroxy-5beta-24-oxocholestanoyl-CoA (R03719, EC 2.3.1.176). Catalysed by sterol carrier protein 2: ScpX.
Step 5: New starting compound: (25S)-3alpha,7alpha-Dihydroxy-5beta-cholestanoyl-CoA <=> (24E)-3alpha,7alpha-Dihydroxy-5beta-cholest-24-enoyl-CoA. Reaction R08740. No gene is listed for this step.
Step 6: (24E)-3alpha,7alpha-Dihydroxy-5beta-cholest-24-enoyl-CoA <=> (24R,25R)-3alpha,7alpha,24-Trihydroxy-5beta-cholestanoyl-CoA. (24E)-3alpha,7alpha-Dihydroxy-5beta-cholest-24-enoyl-CoA + H2O <=> (24R,25R)-3alpha,7alpha,24-Trihydroxy-5beta-cholestanoyl-CoA (R04809, EC 4.2.1.107). Catalysed by (3R)-3-hydroxyacyl-CoA dehydrogenase / 3a,7a,12a-trihydroxy-5b-cholest-24-enoyl-CoA hydratase / enoyl-CoA hydratase 2: 114242087.
Step 7: (24R,25R)-3alpha,7alpha,24-Trihydroxy-5beta-cholestanoyl-CoA <=> 3alpha,7alpha-Dihydroxy-5beta-24-oxocholestanoyl-CoA. (24R,25R)-3alpha,7alpha,24-Trihydroxy-5beta-cholestanoyl-CoA + NAD+ <=> 3alpha,7alpha-Dihydroxy-5beta-24-oxocholestanoyl-CoA + NADH + H+ (R04810, EC 1.1.1.-). Catalysed by (3R)-3-hydroxyacyl-CoA dehydrogenase / 3a,7a,12a-trihydroxy-5b-cholest-24-enoyl-CoA hydratase / enoyl-CoA hydratase 2: 114242087.
Step 8: 3alpha,7alpha-Dihydroxy-5beta-24-oxocholestanoyl-CoA <=> Chenodeoxycholoyl-CoA. Propanoyl-CoA + Chenodeoxycholoyl-CoA <=> CoA + 3alpha,7alpha-Dihydroxy-5beta-24-oxocholestanoyl-CoA (R04811, EC 2.3.1.176). Catalysed by sterol carrier protein 2: ScpX.

NAD biosynthesis, tryptophan => quinolinate => NAD (module M00912, partly present):
Step 1: L-Tryptophan <=> L-Formylkynurenine. L-Tryptophan + Oxygen <=> L-Formylkynurenine (R00678, EC 1.13.11.11). Catalysed by tryptophan 2,3-dioxygenase: vermilion (114240109).
Step 2: L-Formylkynurenine <=> L-Kynurenine. L-Formylkynurenine + H2O <=> Formate + L-Kynurenine (R01959, EC 3.5.1.9). Catalysed by arylformamidase: 114247148, 114247161.
Step 3: L-Kynurenine <=> 3-Hydroxy-L-kynurenine. L-Kynurenine + Oxygen + NADPH + H+ <=> 3-Hydroxy-L-kynurenine + NADP+ + H2O (R01960, EC 1.14.13.9). Catalysed by kynurenine 3-monooxygenase: cn (114243227).
Step 4: 3-Hydroxy-L-kynurenine <=> 3-Hydroxyanthranilate. 3-Hydroxy-L-kynurenine + H2O <=> 3-Hydroxyanthranilate + L-Alanine (R02668, EC 3.7.1.3). Catalysed by kynureninase: Kynu (114250522).
Step 5: 3-Hydroxyanthranilate <=> 2-Amino-3-carboxymuconate semialdehyde. Reaction R02665. No gene is listed for this step.
Step 6: 2-Amino-3-carboxymuconate semialdehyde <=> Quinolinate. Quinolinate + H2O <=> 2-Amino-3-carboxymuconate semialdehyde (R04293). Non-enzymatic.
Step 7: Quinolinate <=> Nicotinate D-ribonucleotide. Reaction R03348. No gene is listed for this step.
Step 8: Nicotinate D-ribonucleotide <=> Deamino-NAD+. ATP + Nicotinate D-ribonucleotide <=> Diphosphate + Deamino-NAD+ (R03005, EC 2.7.7.1, 2.7.7.18). Catalysed by nicotinamide mononucleotide adenylyltransferase: Nmnat (114241470).
Step 9: Deamino-NAD+ <=> NAD+. ATP + Deamino-NAD+ + L-Glutamine + H2O <=> AMP + Diphosphate + NAD+ + L-Glutamate (R00257, EC 6.3.5.1). Catalysed by NAD+ synthase (glutamine-hydrolysing): Nadsyn (114251060).

Malonate semialdehyde pathway, propanoyl-CoA => acetyl-CoA (module M00013, partly present):
Step 1: Propanoyl-CoA <=> Propenoyl-CoA. Electron-transferring flavoprotein + Propanoyl-CoA <=> Reduced electron-transferring flavoprotein + Propenoyl-CoA (R04432, EC 1.3.8.1). Catalysed by butyryl-CoA dehydrogenase: Arc42. Alternatively: Propanoyl-CoA + Oxygen <=> Propenoyl-CoA + Hydrogen peroxide (R12356, EC 1.3.3.6). Catalysed by acyl-CoA oxidase: 114243999, 114244005, 114244011, 114244030, 114244056, 114244408, Acox3.
Step 2: Propenoyl-CoA <=> 3-Hydroxypropionyl-CoA. 3-Hydroxypropionyl-CoA <=> Propenoyl-CoA + H2O (R03045, EC 4.2.1.17). Catalysed by enoyl-CoA hydratase: Echs1; enoyl-CoA hydratase / long-chain 3-hydroxyacyl-CoA dehydrogenase: Mtpalpha.
Step 3: 3-Hydroxypropionyl-CoA <=> 3-Hydroxypropanoate. 3-Hydroxypropanoate + CoA <=> 3-Hydroxypropionyl-CoA + H2O (R03158, EC 3.1.2.4). Catalysed by 3-hydroxyisobutyryl-CoA hydrolase: Hibch (114248971).
Step 4: 3-Hydroxypropanoate <=> 3-Oxopropanoate. 3-Hydroxypropanoate + NAD+ <=> 3-Oxopropanoate + NADH + H+ (R01608, EC 1.1.1.59). Catalysed by 3-hydroxyisobutyrate/3-hydroxypropionate dehydrogenase: hibadh (114245382).
Step 5: 3-Oxopropanoate <=> Acetyl-CoA. Reaction R00705 or R00706. No gene is listed for this step.

Heme biosynthesis, bacteria, glutamyl-tRNA => coproporphyrin III => heme (module M00926, partly present):
Step 1: L-Glutamyl-tRNA(Glu) <=> (S)-4-Amino-5-oxopentanoate. Reaction R04109. No gene is listed for this step.
Step 2: (S)-4-Amino-5-oxopentanoate <=> 5-Aminolevulinate. Reaction R02272. No gene is listed for this step.
Step 3: 5-Aminolevulinate <=> Porphobilinogen. Reaction R00036. No gene is listed for this step.
Step 4: Porphobilinogen <=> Hydroxymethylbilane. Reaction R00084 (l(3)02640), as in step 5 of module M00121.
Step 5: Hydroxymethylbilane <=> Uroporphyrinogen III. Reaction R03165 (Uros1), as in step 6 of module M00121.
Step 6: Uroporphyrinogen III <=> Coproporphyrinogen III. Reaction R03197 (Urod), as in step 7 of module M00121.
Step 7: Coproporphyrinogen III <=> Coproporphyrin III. Coproporphyrinogen III + 3 Oxygen <=> Coproporphyrin III + 3 Hydrogen peroxide (R04178, EC 1.3.3.15). Catalysed by protoporphyrinogen/coproporphyrinogen III oxidase: Ppox.
Step 8: Coproporphyrin III <=> Fe-coproporphyrin III. Fe-coproporphyrin III + 2 H+ <=> Coproporphyrin III + Fe2+ (R11329, EC 4.99.1.9). Catalysed by protoporphyrin/coproporphyrin ferrochelatase: FeCH.
Step 9: Fe-coproporphyrin III <=> Heme. Reaction R11522. No gene is listed for this step.

Tyrosine degradation, tyrosine => homogentisate (module M00044, partly present):
Step 1: L-Tyrosine <=> 3-(4-Hydroxyphenyl)pyruvate. L-Tyrosine + 2-Oxoglutarate <=> 3-(4-Hydroxyphenyl)pyruvate + L-Glutamate (R00734, EC 2.6.1.1, 2.6.1.5). Catalysed by tyrosine aminotransferase: Tat; aspartate aminotransferase, cytoplasmic: Got1 (114249957); aspartate aminotransferase, mitochondrial: Got2 (114246052).
Step 2: 3-(4-Hydroxyphenyl)pyruvate <=> Homogentisate. Reaction R02521. No gene is listed for this step.
Step 3: Homogentisate <=> 4-Maleylacetoacetate. Homogentisate + Oxygen <=> 4-Maleylacetoacetate (R02519, EC 1.13.11.5). Catalysed by homogentisate 1,2-dioxygenase: hgo (114251464).
Step 4: 4-Maleylacetoacetate <=> 4-Fumarylacetoacetate (R03181, EC 5.2.1.2). Catalysed by maleylacetoacetate isomerase: GSTz2 (114247142), GSTz1 (114250888).
Step 5: 4-Fumarylacetoacetate <=> Acetoacetate + Fumarate. Acetoacetate + Fumarate <=> 4-Fumarylacetoacetate + H2O (R01364, EC 3.7.1.2). Catalysed by fumarylacetoacetase: Faa (114250871).

Sphingosine biosynthesis (module M00099, partly present):
Step 1: Palmitoyl-CoA <=> 3-Dehydrosphinganine. Palmitoyl-CoA + L-Serine <=> 3-Dehydrosphinganine + CoA + CO2 (R01281, EC 2.3.1.50). Catalysed by serine palmitoyltransferase: lace (114241223), Spt-I (114242273).
Step 2: 3-Dehydrosphinganine <=> Sphinganine. Sphinganine + NADP+ <=> 3-Dehydrosphinganine + NADPH + H+ (R02978, EC 1.1.1.102). Catalysed by 3-dehydrosphinganine reductase: Kdsr (114245616).
Step 3: Sphinganine <=> Dihydroceramide. Reaction R06517. No gene is listed for this step.
Step 4: Dihydroceramide <=> N-Acylsphingosine. Dihydroceramide + 2 Ferrocytochrome b5 + Oxygen + 2 H+ <=> N-Acylsphingosine + 2 Ferricytochrome b5 + 2 H2O (R06519, EC 1.14.19.17). Catalysed by sphingolipid 4-desaturase/C4-monooxygenase: ifc (114249776).
